Transport, periplasmatic in Klebsiella pneumoniae subsp pneumoniae KPNIH12 (part 2 of 3)
Subsystem of AGORA2 Klebsiella pneumoniae subsp pneumoniae KPNIH12, a genome-scale metabolic model of Klebsiella pneumoniae subsp pneumoniae KPNIH12, version 2.01. It holds 490 reactions.
Reactions are grouped by the subsystem they have in other AGORA2 strains.

- 5-Fluorocytosine [extracellular] <-> 5-Fluorocytosine [periplasm]. 5-Fluorocytosine diffusion extracellular to periplasm, no gene assigned.
- 5-Fluorocytosine [periplasm] <-> 5-Fluorocytosine [cytoplasm]. 5-fluorocytosine transport via Faciliated Diffusion, periplasmatic, no gene assigned.
- Fe2+ [extracellular] <-> Fe2+ [periplasm]. Fe2+ diffusion extracellular to periplasm, no gene assigned.
- ATP [cytoplasm] + Fe2+ [periplasm] + H2O [cytoplasm] -> ADP [cytoplasm] + Fe2+ [cytoplasm] + H+ [cytoplasm] + phosphate [cytoplasm]. iron (II) transport via ABC system, periplasmatic, no gene assigned.
- Fe3+ [extracellular] <-> Fe3+ [periplasm]. Fe3+ diffusion extracellular to periplasm, no gene assigned.
- ATP [cytoplasm] + Fe3+ [periplasm] + H2O [cytoplasm] -> ADP [cytoplasm] + Fe3+ [cytoplasm] + H+ [cytoplasm] + phosphate [cytoplasm]. iron (III) transport via ABC system, periplasmatic (EC 3.6.3.30), no gene assigned.
- Fe3+ [periplasm] -> Fe3+ [cytoplasm]. iron III transport, periplasmatic, no gene assigned.
- Ferrichrome [extracellular] <-> Ferrichrome [periplasm]. Ferrichrome diffusion extracellular to periplasm, no gene assigned.
- ATP [cytoplasm] + Ferrichrome [periplasm] + H2O [cytoplasm] -> ADP [cytoplasm] + Ferrichrome [cytoplasm] + H+ [cytoplasm] + phosphate [cytoplasm]. Ferrichrome transport via ABC module, periplasmatic (EC 3.6.3.34), no gene assigned.
- Formate [extracellular] <-> Formate [periplasm]. Formate diffusion extracellular to periplasm, no gene assigned.
- Formate [periplasm] + H+ [periplasm] <-> Formate [cytoplasm] + H+ [cytoplasm]. formate transport in via proton symport, periplasmatic, no gene assigned.
- D-Fructose [extracellular] <-> D-Fructose [periplasm]. D-Fructose diffusion extracellular to periplasm, no gene assigned.
- D-Fructose [periplasm] + Phosphoenolpyruvate [cytoplasm] -> D-Fructose 1-phosphate [cytoplasm] + Pyruvate [cytoplasm]. D-fructose transport via PEP:Pyr PTS, periplasmatic, no gene assigned.
- D-Fructose [periplasm] <-> D-Fructose [cytoplasm]. Transport of D-Fructose via Uniport, periplasmatic, no gene assigned.
- L-Fucose 1-phosphate [extracellular] <-> L-Fucose 1-phosphate [periplasm]. L-Fucose 1-phosphate diffusion extracellular to periplasm, no gene assigned.
- L-Fucose 1-phosphate [periplasm] + 2 phosphate [cytoplasm] <-> L-Fucose 1-phosphate [cytoplasm] + 2 phosphate [periplasm]. Fucose 1-phosphate transport via phosphate antiport, periplasmatic, no gene assigned.
- L-fucose [extracellular] <-> L-fucose [periplasm]. L-fucose diffusion extracellular to periplasm, no gene assigned.
- 2 L-fucose [periplasm] + H+ [periplasm] <-> 2 L-fucose [cytoplasm] + H+ [cytoplasm]. L-fucose transport via proton symport (2 per proton), periplasmatic, no gene assigned.
- Fumarate [extracellular] <-> Fumarate [periplasm]. Fumarate diffusion extracellular to periplasm, no gene assigned.
- Fumarate [periplasm] + 2 H+ [periplasm] -> Fumarate [cytoplasm] + 2 H+ [cytoplasm]. Fumarate transport via proton symport (2 H), periplasmatic, no gene assigned.
- Fumarate [cytoplasm] <-> Fumarate [periplasm]. Fumarate transport via diffusion, periplasmatic, no gene assigned.
- D-Glucose 6-phosphate [extracellular] <-> D-Glucose 6-phosphate [periplasm]. D-Glucose 6-phosphate diffusion extracellular to periplasm, no gene assigned.
- D-Glucose 6-phosphate [periplasm] + 2 phosphate [cytoplasm] -> D-Glucose 6-phosphate [cytoplasm] + 2 phosphate [periplasm]. Glucose-6-phosphate transport via phosphate antiport, periplasmatic, no gene assigned.
- D-Galactonate [extracellular] <-> D-Galactonate [periplasm]. D-Galactonate diffusion extracellular to periplasm, no gene assigned.
- D-Galactonate [periplasm] + H+ [periplasm] <-> D-Galactonate [cytoplasm] + H+ [cytoplasm]. D-galactonate transport via proton symport, reversible, periplasmatic, no gene assigned.
- D-Galactarate [extracellular] <-> D-Galactarate [periplasm]. D-Galactarate diffusion extracellular to periplasm, no gene assigned.
- D-Galactarate [periplasm] + H+ [periplasm] <-> D-Galactarate [cytoplasm] + H+ [cytoplasm]. galactarate transport in via proton symport, periplasmatic, no gene assigned.
- galactitol [extracellular] <-> galactitol [periplasm]. galactitol diffusion extracellular to periplasm, no gene assigned.
- galactitol [periplasm] + Phosphoenolpyruvate [cytoplasm] -> Galactitol 1-phosphate [cytoplasm] + Pyruvate [cytoplasm]. Galactitol transport via PEP:Pyr PTS, periplasmatic, no gene assigned.
- D-Galacturonate [cytoplasm] + H+ [cytoplasm] <-> D-Galacturonate [periplasm] + H+ [periplasm]. galacturonate transport in via proton symport, periplasmatic, no gene assigned.
- D-Galacturonate [extracellular] <-> D-Galacturonate [periplasm]. D-Galacturonate diffusion extracellular to periplasm, no gene assigned.
- D-Galactose [extracellular] <-> D-Galactose [periplasm]. D-Galactose diffusion extracellular to periplasm, no gene assigned.
- ATP [cytoplasm] + D-Galactose [periplasm] + H2O [cytoplasm] -> ADP [cytoplasm] + D-Galactose [cytoplasm] + H+ [cytoplasm] + phosphate [cytoplasm]. D-galactose transport via ABC system, periplasmatic (EC 3.6.3.17), no gene assigned.
- D-Galactose [periplasm] <-> D-Galactose [cytoplasm]. Galactose Transport (Uniport), periplasmatic, no gene assigned.
- D-Galactose [periplasm] + 2 H+ [periplasm] -> D-Galactose [cytoplasm] + 2 H+ [cytoplasm]. D-Galactose Transport via Proton Symport, periplasmatic, no gene assigned.
- D-Glucosamine [extracellular] <-> D-Glucosamine [periplasm]. D-Glucosamine diffusion extracellular to periplasm, no gene assigned.
- D-Glucosamine [periplasm] + Phosphoenolpyruvate [cytoplasm] -> D-Glucosamine 6-phosphate [cytoplasm] + Pyruvate [cytoplasm]. D-glucosamine transport via PEP:Pyr PTS, periplasmatic, no gene assigned.
- glycocholate [extracellular] <-> glycocholate [periplasm]. Glycocholate diffusion extracellular to periplasm, no gene assigned.
- D-gluconate [extracellular] <-> D-gluconate [periplasm]. D-gluconate diffusion extracellular to periplasm, no gene assigned.
- D-gluconate [periplasm] + H+ [periplasm] <-> D-gluconate [cytoplasm] + H+ [cytoplasm]. D-gluconate transport via proton symport, reversible, periplasmatic, no gene assigned.
- D-glucarate(2-) [extracellular] <-> D-glucarate(2-) [periplasm]. D-glucarate(2-) diffusion extracellular to periplasm, no gene assigned.
- D-glucarate(2-) [periplasm] + H+ [periplasm] <-> D-glucarate(2-) [cytoplasm] + H+ [cytoplasm]. glucarate transport in via proton symport, periplasmatic, no gene assigned.
- D-glucuronate [extracellular] <-> D-glucuronate [periplasm]. D-glucuronate diffusion extracellular to periplasm, no gene assigned.
- D-glucuronate [periplasm] + H+ [periplasm] <-> D-glucuronate [cytoplasm] + H+ [cytoplasm]. glucuronate transport in via proton symport, periplasmatic, no gene assigned.
- D-glucose [extracellular] <-> D-glucose [periplasm]. D-glucose diffusion extracellular to periplasm, no gene assigned.
- ATP [cytoplasm] + D-glucose [periplasm] + H2O [cytoplasm] -> ADP [cytoplasm] + D-glucose [cytoplasm] + H+ [cytoplasm] + phosphate [cytoplasm]. D-glucose transport via ABC system, periplasmatic (EC 3.6.3.17), no gene assigned.
- D-glucose [periplasm] + Phosphoenolpyruvate [cytoplasm] -> D-Glucose 6-phosphate [cytoplasm] + Pyruvate [cytoplasm]. D-glucose transport via PEP:Pyr PTS, periplasmatic, no gene assigned.
- D-glucose [periplasm] + H+ [periplasm] -> D-glucose [cytoplasm] + H+ [cytoplasm]. D-glucose transport in via proton symport, periplasmatic, no gene assigned.
- L-glutamine [extracellular] <-> L-glutamine [periplasm]. L-glutamine diffusion extracellular to periplasm, no gene assigned.
- ATP [cytoplasm] + L-glutamine [periplasm] + H2O [cytoplasm] -> ADP [cytoplasm] + L-glutamine [cytoplasm] + H+ [cytoplasm] + phosphate [cytoplasm]. L-glutamine transport via ABC system, periplasmatic (EC 3.6.3.21), no gene assigned.
- L-glutamate [extracellular] <-> L-glutamate [periplasm]. L-glutamate diffusion extracellular to periplasm, no gene assigned.
- ATP [cytoplasm] + L-glutamate [periplasm] + H2O [cytoplasm] -> ADP [cytoplasm] + L-glutamate [cytoplasm] + H+ [cytoplasm] + phosphate [cytoplasm]. L-glutamate transport via ABC system, periplasmatic (EC 3.6.3.21), no gene assigned.
- L-glutamate [periplasm] + H+ [periplasm] <-> L-glutamate [cytoplasm] + H+ [cytoplasm]. L-glutamate transport via proton symport, reversible, periplasmatic, no gene assigned.
- L-glutamate [periplasm] + Sodium [periplasm] -> L-glutamate [cytoplasm] + Sodium [cytoplasm]. Major Facilitator (Mfs) Tcdb:2.A.18.6.3, periplasmatic, no gene assigned.
- Glycyl-L-asparagine [extracellular] <-> Glycyl-L-asparagine [periplasm]. Glycyl-L-asparagine diffusion extracellular to periplasm, no gene assigned.
- ATP [cytoplasm] + Glycyl-L-asparagine [periplasm] + H2O [cytoplasm] -> ADP [cytoplasm] + Glycyl-L-asparagine [cytoplasm] + H+ [cytoplasm] + phosphate [cytoplasm]. Glycyl-L-asparagine transport via ABC system, periplasmatic, no gene assigned.
- Glycyl-L-aspartate [extracellular] <-> Glycyl-L-aspartate [periplasm]. Glycyl-L-aspartate diffusion extracellular to periplasm, no gene assigned.
- ATP [cytoplasm] + Glycyl-L-aspartate [periplasm] + H2O [cytoplasm] -> ADP [cytoplasm] + Glycyl-L-aspartate [cytoplasm] + H+ [cytoplasm] + phosphate [cytoplasm]. Glycyl-L-aspartate transport via ABC system, periplasmatic, no gene assigned.
- glycine betaine [extracellular] <-> glycine betaine [periplasm]. glycine betaine diffusion extracellular to periplasm, no gene assigned.
- ATP [cytoplasm] + glycine betaine [periplasm] + H2O [cytoplasm] -> ADP [cytoplasm] + glycine betaine [cytoplasm] + H+ [cytoplasm] + phosphate [cytoplasm]. Glycine betaine transport via ABC system, periplasmatic, no gene assigned.
- glycine betaine [periplasm] + H+ [periplasm] <-> glycine betaine [cytoplasm] + H+ [cytoplasm]. Glycine betaine transport via proton symport, reversible, periplasmatic, no gene assigned.
- Glycerol 3-phosphate [extracellular] <-> Glycerol 3-phosphate [periplasm]. Glycerol 3-phosphate diffusion extracellular to periplasm, no gene assigned.
- ATP [cytoplasm] + Glycerol 3-phosphate [periplasm] + H2O [cytoplasm] -> ADP [cytoplasm] + Glycerol 3-phosphate [cytoplasm] + H+ [cytoplasm] + phosphate [cytoplasm]. sn-Glycerol 3-phosphate transport via ABC system, periplasmatic (EC 3.6.3.20), no gene assigned.
- Glycerol 3-phosphate [periplasm] + H+ [periplasm] -> Glycerol 3-phosphate [cytoplasm] + H+ [cytoplasm]. glycerol-3-phosphate transport in via proton symport irreversible, periplasmatic, no gene assigned.
- Gly-Cys [extracellular] <-> Gly-Cys [periplasm]. Gly-Cys diffusion extracellular to periplasm, no gene assigned.
- ATP [cytoplasm] + Gly-Cys [periplasm] + H2O [cytoplasm] -> ADP [cytoplasm] + Gly-Cys [cytoplasm] + H+ [cytoplasm] + phosphate [cytoplasm]. Gly-Cys ABC transporter, periplasmatic, no gene assigned.
- Glycerol [extracellular] <-> Glycerol [periplasm]. Glycerol diffusion extracellular to periplasm, no gene assigned.
- Glycerol [cytoplasm] <-> Glycerol [periplasm]. Glycerol Transport via Channel, periplasmatic, no gene assigned.
- Glycyl-L-glutamine [extracellular] <-> Glycyl-L-glutamine [periplasm]. Glycyl-L-glutamine diffusion extracellular to periplasm, no gene assigned.
- ATP [cytoplasm] + Glycyl-L-glutamine [periplasm] + H2O [cytoplasm] -> ADP [cytoplasm] + Glycyl-L-glutamine [cytoplasm] + H+ [cytoplasm] + phosphate [cytoplasm]. Glycyl-L-glutamine transport via ABC system, periplasmatic, no gene assigned.
- Glycyl-L-glutamate [extracellular] <-> Glycyl-L-glutamate [periplasm]. Glycyl-L-glutamate diffusion extracellular to periplasm, no gene assigned.
- ATP [cytoplasm] + Glycyl-L-glutamate [periplasm] + H2O [cytoplasm] -> ADP [cytoplasm] + Glycyl-L-glutamate [cytoplasm] + H+ [cytoplasm] + phosphate [cytoplasm]. Glycyl-L-glutamate transport via ABC system, periplasmatic, no gene assigned.
- Glycylleucine [extracellular] <-> Glycylleucine [periplasm]. Glycylleucine diffusion extracellular to periplasm, no gene assigned.
- Glycylleucine [periplasm] + H+ [periplasm] -> Glycylleucine [cytoplasm] + H+ [cytoplasm]. Transport of Glycylleucine by the Apical Pept1 Amino Acid Transporters, periplasmatic, no gene assigned.
- Glycyl-L-methionine [extracellular] <-> Glycyl-L-methionine [periplasm]. Glycyl-L-methionine diffusion extracellular to periplasm, no gene assigned.
- ATP [cytoplasm] + Glycyl-L-methionine [periplasm] + H2O [cytoplasm] -> ADP [cytoplasm] + Glycyl-L-methionine [cytoplasm] + H+ [cytoplasm] + phosphate [cytoplasm]. Glycyl-L-methionine transport via ABC system, periplasmatic, no gene assigned.
- Glycylphenylalanine [extracellular] <-> Glycylphenylalanine [periplasm]. Glycylphenylalanine diffusion extracellular to periplasm, no gene assigned.
- ATP [cytoplasm] + Glycylphenylalanine [periplasm] + H2O [cytoplasm] -> ADP [cytoplasm] + Glycylphenylalanine [cytoplasm] + H+ [cytoplasm] + phosphate [cytoplasm]. Glycyl-L-phenylalanine transport via ABC system, periplasmatic, no gene assigned.
- Glycylproline [extracellular] <-> Glycylproline [periplasm]. Glycylproline diffusion extracellular to periplasm, no gene assigned.
- ATP [cytoplasm] + Glycylproline [periplasm] + H2O [cytoplasm] -> ADP [cytoplasm] + Glycylproline [cytoplasm] + H+ [cytoplasm] + phosphate [cytoplasm]. Glycyl-L-proline transport via ABC system, periplasmatic, no gene assigned.
- Glycyl-L-tyrosine [extracellular] <-> Glycyl-L-tyrosine [periplasm]. Glycyl-L-tyrosine diffusion extracellular to periplasm, no gene assigned.
- ATP [cytoplasm] + Glycyl-L-tyrosine [periplasm] + H2O [cytoplasm] -> ADP [cytoplasm] + Glycyl-L-tyrosine [cytoplasm] + H+ [cytoplasm] + phosphate [cytoplasm]. Glycyl-L-tyrosine transport via ABC system, periplasmatic, no gene assigned.
- Glycine [extracellular] <-> Glycine [periplasm]. Glycine diffusion extracellular to periplasm, no gene assigned.
- Glycine [periplasm] + H+ [periplasm] <-> Glycine [cytoplasm] + H+ [cytoplasm]. Glycine Reversible Transport via Proton Symport, periplasmatic, no gene assigned.
- Guanosine [extracellular] <-> Guanosine [periplasm]. Guanosine diffusion extracellular to periplasm, no gene assigned.
- Guanosine [periplasm] + H+ [periplasm] <-> Guanosine [cytoplasm] + H+ [cytoplasm]. Guanosine Transport in via Proton Symport Reversible, periplasmatic, no gene assigned.
- H2O [extracellular] <-> H2O [periplasm]. Water diffusion extracellular to periplasm, no gene assigned.
- H2O [periplasm] <-> H2O [cytoplasm]. H2O Transport via Diffusion, periplasmatic, no gene assigned.
- Hydrogen [cytoplasm] <-> Hydrogen [periplasm]. hydrogen transport, periplasmatic, no gene assigned.
- Hydrogen [extracellular] <-> Hydrogen [periplasm]. Hydrogen diffusion extracellular to periplasm, no gene assigned.
- Hexadecanoate (n-C16:0) [extracellular] <-> Hexadecanoate (n-C16:0) [periplasm]. Hexadecanoate (n-C16:0) diffusion extracellular to periplasm, no gene assigned.
- H+ [periplasm] + Hexadecanoate (n-C16:0) [periplasm] -> H+ [cytoplasm] + Hexadecanoate (n-C16:0) [cytoplasm]. Hexadecanoate transport via proton symport, periplasmatic, no gene assigned.
- hexanesulfonate [extracellular] <-> hexanesulfonate [periplasm]. hexanesulfonate diffusion extracellular to periplasm, no gene assigned.
- ATP [cytoplasm] + H2O [cytoplasm] + hexanesulfonate [periplasm] -> ADP [cytoplasm] + H+ [cytoplasm] + hexanesulfonate [cytoplasm] + phosphate [cytoplasm]. hexanesulfonate transport via ABC system, periplasmatic, no gene assigned.
- ATP [cytoplasm] + H2O [cytoplasm] + Hg2+ [cytoplasm] -> ADP [cytoplasm] + H+ [cytoplasm] + Hg2+ [periplasm] + phosphate [cytoplasm]. Mercury (Hg+2) ABC transporter, periplasmatic, no gene assigned.
- Hg2+ [extracellular] <-> Hg2+ [periplasm]. Hg2+ diffusion extracellular to periplasm, no gene assigned.
- L-histidine [extracellular] <-> L-histidine [periplasm]. L-histidine diffusion extracellular to periplasm, no gene assigned.
- L-histidine [cytoplasm] <-> L-histidine [periplasm]. Transport of L-Histidine by Y+ Transporter, periplasmatic, no gene assigned.
- ATP [cytoplasm] + H2O [cytoplasm] + L-histidine [periplasm] -> ADP [cytoplasm] + H+ [cytoplasm] + L-histidine [cytoplasm] + phosphate [cytoplasm]. L-histidine transport via ABC system, periplasmatic (EC 3.6.3.21), no gene assigned.
- H+ [periplasm] + L-histidine [periplasm] -> H+ [cytoplasm] + L-histidine [cytoplasm]. L histidine transport in via proton symport, periplasmatic, no gene assigned.
- Hypoxanthine [extracellular] <-> Hypoxanthine [periplasm]. Hypoxanthine diffusion extracellular to periplasm, no gene assigned.
- Hypoxanthine [periplasm] -> Hypoxanthine [cytoplasm]. Hypoxanthine transport irreversible, periplasmatic, no gene assigned.
- H+ [extracellular] <-> H+ [periplasm]. proton diffusion extracellular to periplasm, no gene assigned.
- L-isoleucine [extracellular] <-> L-isoleucine [periplasm]. L-isoleucine diffusion extracellular to periplasm, no gene assigned.
- ATP [cytoplasm] + H2O [cytoplasm] + L-isoleucine [periplasm] -> ADP [cytoplasm] + H+ [cytoplasm] + L-isoleucine [cytoplasm] + phosphate [cytoplasm]. L-isoleucine transport via ABC system, periplasmatic, no gene assigned.
- H+ [periplasm] + L-isoleucine [periplasm] <-> H+ [cytoplasm] + L-isoleucine [cytoplasm]. L-isoleucine reversible transport via proton symport, periplasmatic, no gene assigned.
- L-isoleucine [periplasm] + Sodium [periplasm] -> L-isoleucine [cytoplasm] + Sodium [cytoplasm]. Transport of L-Isoleucine  via Sodium Symport, periplasmatic, no gene assigned.
- myo-inositol [extracellular] <-> myo-inositol [periplasm]. myo-inositol diffusion extracellular to periplasm, no gene assigned.
- H+ [periplasm] + myo-inositol [periplasm] <-> H+ [cytoplasm] + myo-inositol [cytoplasm]. Transport of Inositol via Proton Symport, periplasmatic, no gene assigned.
- Inosine [extracellular] <-> Inosine [periplasm]. Inosine diffusion extracellular to periplasm, no gene assigned.
- H+ [periplasm] + Inosine [periplasm] <-> H+ [cytoplasm] + Inosine [cytoplasm]. Inosine Transport in via Proton Symport, Reversible, periplasmatic, no gene assigned.
- Isethionic acid [extracellular] <-> Isethionic acid [periplasm]. Isethionic acid diffusion extracellular to periplasm, no gene assigned.
- ATP [cytoplasm] + H2O [cytoplasm] + Isethionic acid [periplasm] -> ADP [cytoplasm] + H+ [cytoplasm] + Isethionic acid [cytoplasm] + phosphate [cytoplasm]. isethionate transport via ABC system, periplasmatic, no gene assigned.
- Isoniazid [extracellular] <-> Isoniazid [periplasm]. Isoniazid diffusion extracellular to periplasm, no gene assigned.
- Isoniazid [periplasm] <-> Isoniazid [cytoplasm]. Isoniazid permease, periplasmatic, no gene assigned.
- Kestopentaose (4 fru, 1 glc inulin-type fructo-oligosaccharide) [extracellular] <-> Kestopentaose (4 fru, 1 glc inulin-type fructo-oligosaccharide) [periplasm]. Kestopentaose (4 fru, 1 glc inulin-type fructo-oligosaccharide) diffusion extracellular to periplasm, no gene assigned.
- Kestotetraose (3 fru, 1 glc inulin-type fructo-oligosaccharide) [extracellular] <-> Kestotetraose (3 fru, 1 glc inulin-type fructo-oligosaccharide) [periplasm]. Kestotetraose (3 fru, 1 glc inulin-type fructo-oligosaccharide) diffusion extracellular to periplasm, no gene assigned.
- Kestose (2 fru, 1 glc inulin-type fructo-oligosaccharide) [extracellular] <-> Kestose (2 fru, 1 glc inulin-type fructo-oligosaccharide) [periplasm]. Kestose (2 fru, 1 glc inulin-type fructo-oligosaccharide) diffusion extracellular to periplasm, no gene assigned.
- potassium [extracellular] <-> potassium [periplasm]. potassium diffusion extracellular to periplasm, no gene assigned.
- potassium [periplasm] <-> potassium [cytoplasm]. potassium transport via uniport reversible (facilitated diffusion), periplasmatic, no gene assigned.
- H+ [periplasm] + potassium [cytoplasm] -> H+ [cytoplasm] + potassium [periplasm]. potassium proton antiporter irreversible, periplasmatic, no gene assigned.
- Lactulose [extracellular] <-> Lactulose [periplasm]. Lactulose diffusion extracellular to periplasm, no gene assigned.
- H+ [periplasm] + Lactulose [periplasm] <-> H+ [cytoplasm] + Lactulose [cytoplasm]. Lactulose transport via proton symport, periplasmatic, no gene assigned.
- D-lactate [extracellular] <-> D-lactate [periplasm]. D-lactate diffusion extracellular to periplasm, no gene assigned.
- H+ [periplasm] + D-lactate [periplasm] <-> H+ [cytoplasm] + D-lactate [cytoplasm]. D-Lactate Transport via Proton Symport, periplasmatic, no gene assigned.
- L-lactate [extracellular] <-> L-lactate [periplasm]. L-lactate diffusion extracellular to periplasm, no gene assigned.
- H+ [periplasm] + L-lactate [periplasm] <-> H+ [cytoplasm] + L-lactate [cytoplasm]. L-Lactate Reversible Transport via Proton Symport, periplasmatic, no gene assigned.
- Lactose [extracellular] <-> Lactose [periplasm]. Lactose diffusion extracellular to periplasm, no gene assigned.
- ATP [cytoplasm] + H2O [cytoplasm] + Lactose [periplasm] -> ADP [cytoplasm] + H+ [cytoplasm] + Lactose [cytoplasm] + phosphate [cytoplasm]. lactose transport via ABC system (import), periplasmatic, no gene assigned.
- H+ [periplasm] + Lactose [periplasm] <-> H+ [cytoplasm] + Lactose [cytoplasm]. Lactose transport via proton symport, periplasmatic, no gene assigned.
- L-cysteate(1-) [extracellular] <-> L-cysteate(1-) [periplasm]. L-cysteate(1-) diffusion extracellular to periplasm, no gene assigned.
- L-cysteate(1-) [periplasm] + ATP [cytoplasm] + H2O [cytoplasm] -> L-cysteate(1-) [cytoplasm] + ADP [cytoplasm] + H+ [cytoplasm] + phosphate [cytoplasm]. L-cysteate transport via ABC system, periplasmatic, no gene assigned.
- L-leucine [extracellular] <-> L-leucine [periplasm]. L-leucine diffusion extracellular to periplasm, no gene assigned.
- ATP [cytoplasm] + H2O [cytoplasm] + L-leucine [periplasm] -> ADP [cytoplasm] + H+ [cytoplasm] + L-leucine [cytoplasm] + phosphate [cytoplasm]. L-leucine transport via ABC system, periplasmatic, no gene assigned.
- H+ [periplasm] + L-leucine [periplasm] <-> H+ [cytoplasm] + L-leucine [cytoplasm]. L-leucine reversible transport via proton symport, periplasmatic, no gene assigned.
- L-leucine [periplasm] + Sodium [periplasm] -> L-leucine [cytoplasm] + Sodium [cytoplasm]. Transport of L-Leucine via Sodium Symport, periplasmatic, no gene assigned.
- Glycodeoxycholic Acid [extracellular] <-> Glycodeoxycholic Acid [periplasm]. Glycodeoxycholic Acid diffusion extracellular to periplasm, no gene assigned.
- Maltohexaose [extracellular] <-> Maltohexaose [periplasm]. Maltohexaose diffusion extracellular to periplasm, no gene assigned.
- ATP [cytoplasm] + H2O [cytoplasm] + Maltohexaose [periplasm] -> ADP [cytoplasm] + H+ [cytoplasm] + Maltohexaose [cytoplasm] + phosphate [cytoplasm]. maltohexaose transport via ABC system, periplasmatic, no gene assigned.
- maltotriose [extracellular] <-> maltotriose [periplasm]. maltotriose diffusion extracellular to periplasm, no gene assigned.
- ATP [cytoplasm] + H2O [cytoplasm] + maltotriose [periplasm] -> ADP [cytoplasm] + H+ [cytoplasm] + maltotriose [cytoplasm] + phosphate [cytoplasm]. Maltotriose transport via ABC system, periplasmatic (EC 3.6.3), no gene assigned.
- Maltose [extracellular] <-> Maltose [periplasm]. Maltose diffusion extracellular to periplasm, no gene assigned.
- ATP [cytoplasm] + H2O [cytoplasm] + Maltose [periplasm] -> ADP [cytoplasm] + H+ [cytoplasm] + Maltose [cytoplasm] + phosphate [cytoplasm]. maltose transport via ABC system, periplasmatic (EC 3.6.3.19), no gene assigned.
- Maltose [periplasm] + Phosphoenolpyruvate [cytoplasm] -> Maltose 6-phosphate [cytoplasm] + Pyruvate [cytoplasm]. maltose transport via PEP:Pyr PTS, periplasmatic, no gene assigned.
- L-malate [extracellular] <-> L-malate [periplasm]. (S)-malate(2-) diffusion extracellular to periplasm, no gene assigned.
- L-malate [periplasm] + Sodium [periplasm] <-> L-malate [cytoplasm] + Sodium [cytoplasm]. na1[c]/malate symporter, periplasmatic, no gene assigned.
- H+ [periplasm] + L-malate [periplasm] <-> H+ [cytoplasm] + L-malate [cytoplasm]. L-malate reversible transport via proton symport, periplasmatic, no gene assigned.
- 2 H+ [periplasm] + L-malate [periplasm] -> 2 H+ [cytoplasm] + L-malate [cytoplasm]. Malate transport via proton symport (2 H), periplasmatic, no gene assigned.
- D-Mannose 6-phosphate [extracellular] <-> D-Mannose 6-phosphate [periplasm]. D-Mannose 6-phosphate diffusion extracellular to periplasm, no gene assigned.
- D-Mannose 6-phosphate [periplasm] + 2 phosphate [cytoplasm] -> D-Mannose 6-phosphate [cytoplasm] + 2 phosphate [periplasm]. Mannose-6-phosphate transport via phosphate antiport, periplasmatic, no gene assigned.
- mannotriose (beta-1,4) [extracellular] <-> mannotriose (beta-1,4) [periplasm]. mannotriose (beta-1,4) diffusion extracellular to periplasm, no gene assigned.
- ATP [cytoplasm] + H2O [cytoplasm] + mannotriose (beta-1,4) [periplasm] -> ADP [cytoplasm] + H+ [cytoplasm] + mannotriose (beta-1,4) [cytoplasm] + phosphate [cytoplasm]. mannotriose transport via ABC transporter, periplasmatic, no gene assigned.
- D-Mannose [extracellular] <-> D-Mannose [periplasm]. D-Mannose diffusion extracellular to periplasm, no gene assigned.
- ATP [cytoplasm] + H2O [cytoplasm] + D-Mannose [periplasm] -> ADP [cytoplasm] + H+ [cytoplasm] + D-Mannose [cytoplasm] + phosphate [cytoplasm]. mannose transport via ABC transporter, periplasmatic, no gene assigned.
- D-Mannose [periplasm] + Phosphoenolpyruvate [cytoplasm] -> D-Mannose 6-phosphate [cytoplasm] + Pyruvate [cytoplasm]. D-mannose transport via PEP:Pyr PTS, periplasmatic, no gene assigned.
- Melibiose [extracellular] <-> Melibiose [periplasm]. Melibiose diffusion extracellular to periplasm, no gene assigned.
- ATP [cytoplasm] + H2O [cytoplasm] + Melibiose [periplasm] -> ADP [cytoplasm] + H+ [cytoplasm] + Melibiose [cytoplasm] + phosphate [cytoplasm]. melibiose transport via ABC system (import), periplasmatic, no gene assigned.
- H+ [periplasm] + Melibiose [periplasm] <-> H+ [cytoplasm] + Melibiose [cytoplasm]. Melibiose transport in via symport, reversible, periplasmatic, no gene assigned.
- methanol [extracellular] <-> methanol [periplasm]. methanol diffusion extracellular to periplasm, no gene assigned.